One subsystem of Path2Models BMID000000140205, a genome-scale metabolic model of Shewanella sediminis (strain HAW-EB3): 31 reactions and 35 genes.
The model assigns no subsystems; reactions are grouped by the KEGG pathway of their KEGG reaction, so a group may be only a fragment of its pathway. Arrows are two-way because the pipeline did not curate directions.

1. 4-(2-carboxyphenyl)-4-oxobutanoyl-CoA dehydratase (cyclizing), EC 4.1.3.36
   H2O + 1,4-dihydroxy-2-naphthoyl-CoA(4-) ⇌ H(+) + 4-(2'-carboxyphenyl)-4-oxobutyryl-CoA  (intracellular)
   Genes: Ssed_4478 or MetaCyc_GH7Q_4636_MONOMER
   KEGG R07263

2. O-Succinylbenzoate:CoA ligase (AMP-forming), EC 6.2.1.26
   diphosphate(3-) + AMP + 4-(2'-carboxyphenyl)-4-oxobutyryl-CoA ⇌ CoA + 2-succinatobenzoate + ATP  (intracellular)
   Genes: Ssed_0223 or MetaCyc_GH7Q_226_MONOMER
   KEGG R04030

3. (1R,6R)-6-hydroxy-2-succinylcyclohexa-2,4-diene-1-carboxylate hydrolyase (2-succinylbenzoate-forming), EC 4.2.1.113
   2-succinatobenzoate + H2O ⇌ (1R,6R)-2-(3-carboxylatopropanoyl)-6-hydroxycyclohexa-2,4-diene-1-carboxylate  (intracellular)
   Genes: Ssed_0224 or MetaCyc_GH7Q_227_MONOMER
   KEGG R04031

4. 2-succinyl-6-hydroxy-2,4-cyclohexadiene-1-carboxylate synthase, EC 4.2.99.20
   (1R,6R)-2-(3-carboxylatopropanoyl)-6-hydroxycyclohexa-2,4-diene-1-carboxylate + pyruvate ⇌ 2-succinyl-5-enolpyruvyl-6-hydroxy-3-cyclohexene-1-carboxylate  (intracellular)
   Genes: Ssed_0225 or MetaCyc_GH7Q_228_MONOMER
   KEGG R08166

5. 2-succinyl-5-enolpyruvyl-6-hydroxy-3-cyclohexene-1-carboxylate synthase, EC 2.2.1.9
   H(+) + 2-oxoglutarate + isochorismate(2-) ⇌ CO(2) + 2-succinyl-5-enolpyruvyl-6-hydroxy-3-cyclohexene-1-carboxylate  (intracellular)
   Genes: Ssed_0226 or MetaCyc_GH7Q_229_MONOMER
   KEGG R08165

6. 4-hydroxy-3-polyprenylbenzoate carboxy-lyase, EC 4.1.1.-
   H(+) + 4-Hydroxy-3-polyprenylbenzoate ⇌ CO(2) + 2-Polyprenylphenol  (intracellular)
   Genes: Ssed_0505 or Ssed_3911
   KEGG R04985

7. 2-polyprenylphenol,NADPH:oxygen oxidoreductase (6-hydroxylating)
   H2O + NADP(+) + 2-Polyprenyl-6-hydroxyphenol ⇌ H(+) + dioxygen + 2-Polyprenylphenol + NADPH  (intracellular)
   Genes: Ssed_4098
   KEGG R08768

8. R04987, EC 1.14.13.-
   3-(all-trans-octaprenyl)benzene-1,2-diol + H2O + NADP(+) ⇌ H(+) + 2-octaprenylphenol + dioxygen + NADPH  (intracellular)
   Genes: Ssed_4098 or MetaCyc_GH7Q_4233_MONOMER
   KEGG R04987

9. 3-octaprenyl-4-hydroxybenzoate carboxy-lyase, EC 4.1.1.-
   H(+) + 4-hydroxy-3-octaprenylbenzoate ⇌ CO(2) + 2-octaprenylphenol  (intracellular)
   Genes: Ssed_0505 or Ssed_3911 or MetaCyc_GH7Q_527_MONOMER
   KEGG R04986

10. 4-Hydroxyphenylpyruvate:oxygen oxidoreductase (hydroxylating,decarboxylating), EC 1.13.11.27
   CO(2) + homogentisate ⇌ 3-(4-hydroxyphenyl)pyruvate + dioxygen  (intracellular)
   Genes: Ssed_2687 or MetaCyc_GH7Q_2785_MONOMER
   KEGG R02521

11. L-tyrosine:2-oxoglutarate aminotransferase, EC 2.6.1.1, 2.6.1.5, 2.6.1.57, 2.6.1.9
   2-oxoglutarate + L-tyrosine zwitterion ⇌ 3-(4-hydroxyphenyl)pyruvate + L-glutamate  (intracellular)
   Genes: Ssed_2301 or Ssed_2543 or Ssed_2225 or MetaCyc_GH7Q_2307_MONOMER
   KEGG R00734

12. R08773, EC 1.14.13.-
   H2O + 2-Polyprenyl-6-methoxy-1,4-benzoquinone ⇌ dioxygen + 2-Polyprenyl-6-methoxyphenol  (intracellular)
   Genes: Ssed_3677
   KEGG R08773

13. S-adenosyl-L-methionine:3-polyprenylcatechol 1-O-methyltransferase, EC 2.1.1.222
   H(+) + S-adenosyl-L-homocysteine + 2-Polyprenyl-6-methoxyphenol ⇌ S-adenosyl-L-methionine + 2-Polyprenyl-6-hydroxyphenol  (intracellular)
   Genes: Ssed_2304 or Ssed_4499
   KEGG R08769

14. S-adenosyl-L-methionine:3-(all-trans-octaprenyl)benzene-1,2-diol 2-O-methyltransferase, EC 2.1.1.222, 2.1.1.64
   H(+) + 2-methoxy-6-(all-trans-octaprenyl)phenol + S-adenosyl-L-homocysteine ⇌ S-adenosyl-L-methionine + 3-(all-trans-octaprenyl)benzene-1,2-diol  (intracellular)
   Genes: Ssed_2304 or Ssed_4499 or MetaCyc_GH7Q_2392_MONOMER
   KEGG R04988

15. R08781, EC 2.1.1.114, 2.1.1.64
   S-adenosyl-L-homocysteine + Ubiquinone ⇌ S-adenosyl-L-methionine + 2-Polyprenyl-3-methyl-5-hydroxy-6-methoxy-1,4-benzoquinone  (intracellular)
   Genes: Ssed_2304 or Ssed_4499
   KEGG R08781

16. R08775, EC 1.14.13.-
   H2O + NADP(+) + 2-Polyprenyl-3-methyl-5-hydroxy-6-methoxy-1,4-benzoquinone ⇌ H(+) + dioxygen + NADPH + 2-Polyprenyl-3-methyl-6-methoxy-1,4-benzoquinone  (intracellular)
   Genes: Ssed_3469
   KEGG R08775

17. R08774, EC 2.1.1.201
   S-adenosyl-L-homocysteine + 2-Polyprenyl-3-methyl-6-methoxy-1,4-benzoquinone ⇌ S-adenosyl-L-methionine + 2-Polyprenyl-6-methoxy-1,4-benzoquinone  (intracellular)
   Genes: Ssed_4096
   KEGG R08774

18. R05614, EC 2.1.1.64
   H(+) + S-adenosyl-L-homocysteine + Ubiquinone-8 ⇌ S-adenosyl-L-methionine + 5-hydroxy-6-methoxy-3-methyl-2-octaprenyl-1,4-benzoquinone  (intracellular)
   Genes: Ssed_2304 or Ssed_4499
   KEGG R05614

19. 2-Octaprenyl-3-methyl-6-methoxy-1,4-benzoquinone ,NADPH2:oxygen oxidoreductase, EC 1.14.13.-
   H2O + NADP(+) + 5-hydroxy-6-methoxy-3-methyl-2-octaprenyl-1,4-benzoquinone ⇌ H(+) + dioxygen + NADPH + 2-Octaprenyl-3-methyl-6-methoxy-1,4-benzoquinone  (intracellular)
   Genes: Ssed_3469
   KEGG R06146

20. methyltransferase, EC 2.1.1.163, 2.1.1.201
   H(+) + S-adenosyl-L-homocysteine + 2-Octaprenyl-3-methyl-6-methoxy-1,4-benzoquinone ⇌ S-adenosyl-L-methionine + 6-methoxy-2-octaprenyl-1,4-benzoquinone  (intracellular)
   Genes: Ssed_4096
   KEGG R04990

21. R04989, EC 1.14.13.-
   2-methoxy-6-(all-trans-octaprenyl)phenol + dioxygen + NADPH ⇌ 6-methoxy-2-octaprenyl-1,4-benzoquinone + H2O + NADP(+)  (intracellular)
   Genes: Ssed_3677
   KEGG R04989

22. R06859, EC 2.1.1.163
   H(+) + Phylloquinone + S-adenosyl-L-homocysteine ⇌ S-adenosyl-L-methionine + demethylphylloquinone  (intracellular)
   Genes: Ssed_4096
   KEGG R06859

23. R06858, EC 2.5.1.-
   1,4-dihydroxy-2-naphthoate + Phytyl diphosphate ⇌ diphosphate(3-) + CO(2) + demethylphylloquinone  (intracellular)
   Genes: Ssed_1464
   KEGG R06858

24. all-trans-polyprenyl diphosphate:1,4-dihydroxy-2-naphthoate polyprenyltransferase, EC 2.5.1.74
   1,4-dihydroxy-2-naphthoate + all-trans-Octaprenyl diphosphate ⇌ diphosphate(3-) + CO(2) + 2-Demethylmenaquinone  (intracellular)
   Genes: Ssed_1464
   KEGG R05617

25. S-adenosyl-L-methione:demethylmenaquinone methyltransferase, EC 2.1.1.163
   H(+) + S-adenosyl-L-homocysteine + Menaquinone ⇌ S-adenosyl-L-methionine + 2-Demethylmenaquinone  (intracellular)
   Genes: Ssed_4096
   KEGG R04993

26. Polyisopentenylpyrolinate:4-hydroxybenzoate nonaprenyltransferase, EC 2.5.1.-, 2.5.1.39
   H(+) + diphosphate(3-) + 4-Hydroxy-3-polyprenylbenzoate ⇌ 4-hydroxybenzoate + all-trans-Polyprenyl diphosphate  (intracellular)
   Genes: Ssed_0468
   KEGG R05000

27. chorismate pyruvate-lyase (4-hydroxybenzoate-forming), EC 4.1.3.40
   4-hydroxybenzoate + pyruvate ⇌ chorismate(2-)  (intracellular)
   Genes: Ssed_4431 or MetaCyc_GH7Q_4582_MONOMER
   KEGG R01302

28. chorismate hydroxymutase, EC 5.4.4.2, 5.4.99.6
   chorismate(2-) ⇌ isochorismate(2-)  (intracellular)
   Genes: Ssed_0130 or MetaCyc_GH7Q_133_MONOMER
   KEGG R01717

29. all-trans-octaprenyl-diphosphate:4-hydroxybenzoate 3-octaprenyltransferase, EC 2.5.1.-, 2.5.1.39
   4-hydroxybenzoate + all-trans-Octaprenyl diphosphate ⇌ diphosphate(3-) + 4-hydroxy-3-octaprenylbenzoate  (intracellular)
   Genes: Ssed_0468 or MetaCyc_GH7Q_490_MONOMER
   KEGG R05615

30. 4-Hydroxybenzoyl-CoA hydrolase, EC 3.1.2.23
   H2O + 4-hydroxybenzoyl-CoA(4-) ⇌ H(+) + CoA + 4-hydroxybenzoate  (intracellular)
   Genes: MetaCyc_GH7Q_1906_MONOMER
   KEGG R01301

31. 1,4-dihydroxy-2-naphthoyl-CoA hydrolase, EC 3.1.2.28
   H2O + 1,4-dihydroxy-2-naphthoyl-CoA(4-) ⇌ H(+) + CoA + 1,4-dihydroxy-2-naphthoate  (intracellular)
   Genes: MetaCyc_GH7Q_1906_MONOMER
   KEGG R07262

Subsystem: Ubiquinone and other terpenoid-quinone biosynthesis